Lactobacillus plantarum strain Nizo3892 (Tjmoutinho/Lactobacillus): Pentose and glucuronate interconversions
Organism: Lactiplantibacillus plantarum
13 reactions and 17 genes.
The model file names no subsystems; reactions are grouped by the subsystem or pathway that their identifiers have in BiGG, VMH, KEGG or MetaCyc, so a group may be only a fragment of its pathway.

- NAD + Xylitol ⇌ NADH + H+ + D-Lyxulose in the cytosol. Xylitol:NAD+ 2-oxidoreductase (D-xylulose-forming) (EC 1.1.1.9), encoded by 1590_._225_._peg_._484.
- Xylose ⇌ D-Lyxulose in the cytosol. D-xylose aldose-ketose-isomerase (EC 5.3.1.5), encoded by 1590_._225_._peg_._1846.
- ATP + D-Ribulose ⇌ ADP + H+ + D-Ribulose5-phosphate in the cytosol. ATP:D-ribulose 5-phosphotransferase (EC 2.7.1.16, 2.7.1.47), encoded by 1590_._225_._peg_._992 or 1590_._225_._peg_._1222.
- UTP + Glucose-1-phosphate ⇌ PPi + UDP-glucose in the cytosol. UTP:alpha-D-glucose-1-phosphate uridylyltransferase (EC 2.7.7.9), encoded by 1590_._225_._peg_._2556.
- H2O + Digalacturonate ⇌ 2 D-Galacturonate in the cytosol. rxn05122 (EC 3.2.1.67), encoded by 1590_._225_._peg_._1064.
- NAD + 2-keto-3-deoxygluconate ⇌ NADH + H+ + 2,5-Diketo-3-deoxy-D-gluconate in the cytosol. 2-Dehydro-3-deoxy-D-gluconate:NAD+ 5-oxidoreductase (EC 1.1.1.125, 1.1.1.127), encoded by 1590_._225_._peg_._2881 or 1590_._225_._peg_._2881.
- ATP + L-Lyxulose ⇌ ADP + H+ + L-Xylulose 1-phosphate in the cytosol. ATP:L-xylulose 1-phosphotransferase (EC 2.7.1.5), encoded by 1590_._225_._peg_._1027.
- L-Xylulose 1-phosphate ⇌ Glycerone-phosphate + Glycolaldehyde in the cytosol. L-xylulose 1-phosphate glycolaldehyde-lyase (glycerone-phosphate-forming) (EC 4.1.2.19), encoded by 1590_._225_._peg_._1721 or 1590_._225_._peg_._987.
- NADP + L-Lyxitol ⇌ NADPH + H+ + L-Arabinose in the cytosol. L-Arabitol:NADP+ 1-oxidoreductase (EC 1.1.1.21), encoded by 1590_._225_._peg_._1244 or 1590_._225_._peg_._2792.
- L-Arabinose ⇌ L-Ribulose in the cytosol. L-Arabinose aldose-ketose-isomerase (EC 5.3.1.4), encoded by 1590_._225_._peg_._990 or 1590_._225_._peg_._1939.
- ATP + L-Ribulose ⇌ ADP + H+ + L-ribulose-5-phosphate in the cytosol. ATP:L-ribulose 5-phosphotransferase (EC 2.7.1.16), encoded by 1590_._225_._peg_._992.
- L-ribulose-5-phosphate ⇌ D-Xylulose5-phosphate in the cytosol. L-ribulose-5-phosphate 4-epimerase (EC 5.1.3.4), encoded by 1590_._225_._peg_._991.
- L-ribulose-5-phosphate ⇌ L-Xylulose 5-phosphate in the cytosol. L-ribulose-5-phosphate 3-epimerase (EC 5.-.-.-, 5.1.3.1, 5.1.3.22), encoded by 1590_._225_._peg_._2495 or 1590_._225_._peg_._2869.

Genes: 1590_._225_._peg_._484, 1590_._225_._peg_._991, 1590_._225_._peg_._992, 1590_._225_._peg_._1222, 1590_._225_._peg_._990, 1590_._225_._peg_._1939, 1590_._225_._peg_._1846, 1590_._225_._peg_._2556, 1590_._225_._peg_._1064, 1590_._225_._peg_._2881, 1590_._225_._peg_._1027, 1590_._225_._peg_._2495, 1590_._225_._peg_._2869, 1590_._225_._peg_._1244, 1590_._225_._peg_._2792, 1590_._225_._peg_._1721, 1590_._225_._peg_._987